A KEGG organism pathway
Organism: Burkholderia multivorans ATCC BAA-247 (Prokaryotes > Bacteria > Betaproteobacteria > Burkholderia)
The steps and any description are KEGG's general ones. This genome's genes are matched to them by orthology.

## Reaction sequence 1 (genes listed for only part of it)
1) D-Erythrose 4-phosphate <=> 4-Phospho-D-erythronate. Reaction R01825. No gene is listed for this step.
2) 4-Phospho-D-erythronate <=> 2-Oxo-3-hydroxy-4-phosphobutanoate. Reaction R04210. No gene is listed for this step.
3) 2-Oxo-3-hydroxy-4-phosphobutanoate <=> O-Phospho-4-hydroxy-L-threonine. O-Phospho-4-hydroxy-L-threonine + 2-Oxoglutarate <=> 2-Oxo-3-hydroxy-4-phosphobutanoate + L-Glutamate (R05085, EC 2.6.1.52). Catalysed by phosphoserine aminotransferase: serC (NP80_1143).
4) O-Phospho-4-hydroxy-L-threonine => 2-Amino-3-oxo-4-phosphonooxybutyrate. O-Phospho-4-hydroxy-L-threonine + NAD+ <=> 2-Amino-3-oxo-4-phosphonooxybutyrate + NADH + H+ (R05681, EC 1.1.1.262). Catalysed by 4-hydroxythreonine-4-phosphate dehydrogenase: pdxA (NP80_2843).
5) 2-Amino-3-oxo-4-phosphonooxybutyrate => 3-Amino-2-oxopropyl phosphate. 2-Amino-3-oxo-4-phosphonooxybutyrate <=> 3-Amino-2-oxopropyl phosphate + CO2 (R07406, EC 1.1.1.262). Catalysed by 4-hydroxythreonine-4-phosphate dehydrogenase: pdxA.
6) 3-Amino-2-oxopropyl phosphate => Pyridoxine phosphate. 3-Amino-2-oxopropyl phosphate + 1-Deoxy-D-xylulose 5-phosphate <=> Pyridoxine phosphate + Orthophosphate + 2 H2O (R05838, EC 2.6.99.2). Catalysed by pyridoxine 5-phosphate synthase: pdxJ (NP80_1239).
7) Pyridoxine phosphate => Pyridoxal phosphate. Pyridoxine phosphate + Oxygen <=> Hydrogen peroxide + Pyridoxal phosphate (R00278, EC 1.4.3.5). Catalysed by pyridoxamine 5'-phosphate oxidase: pdxH (NP80_2710).

## Further reactions
- O-Phospho-4-hydroxy-L-threonine => 4-Hydroxy-L-threonine. O-Phospho-4-hydroxy-L-threonine + H2O <=> 4-Hydroxy-L-threonine + Orthophosphate (R05086, EC 4.2.3.1). Catalysed by threonine synthase: thrC (NP80_1913).
- Pyridoxine <=> Pyridoxal. Pyridoxine + NADP+ <=> Pyridoxal + NADPH + H+ (R01708, EC 1.1.1.65). Catalysed by pyridoxine 4-dehydrogenase: NP80_1446.
- Pyridoxal => Pyridoxal phosphate. ATP + Pyridoxal <=> ADP + Pyridoxal phosphate (R00174, EC 2.7.1.35). Catalysed by pyridoxine kinase: NP80_1273.
- Pyridoxine <=> Pyridoxal. Pyridoxine + Oxygen <=> Pyridoxal + Hydrogen peroxide (R01711, EC 1.4.3.5). Catalysed by pyridoxamine 5'-phosphate oxidase: pdxH.
- Pyridoxine => Pyridoxine phosphate. ATP + Pyridoxine <=> ADP + Pyridoxine phosphate (R01909, EC 2.7.1.35). Catalysed by pyridoxine kinase: NP80_1273.
- Pyridoxamine phosphate => Pyridoxal phosphate. Pyridoxamine phosphate + H2O + Oxygen <=> Pyridoxal phosphate + Ammonia + Hydrogen peroxide (R00277, EC 1.4.3.5). Catalysed by pyridoxamine 5'-phosphate oxidase: pdxH.
- Pyridoxamine <=> Pyridoxal. Pyridoxamine + H2O + Oxygen <=> Pyridoxal + Ammonia + Hydrogen peroxide (R01710, EC 1.4.3.5). Catalysed by pyridoxamine 5'-phosphate oxidase: pdxH.
- Pyridoxamine => Pyridoxamine phosphate. ATP + Pyridoxamine <=> ADP + Pyridoxamine phosphate (R02493, EC 2.7.1.35). Catalysed by pyridoxine kinase: NP80_1273.

Name of this pathway: Vitamin B6 metabolism - Burkholderia multivorans ATCC BAA-247
KEGG pathway bmul00750
Class: Metabolism > Metabolism of cofactors and vitamins
